Lachnobacterium_bovis_C6A12_[LacbovC6A12_FD]-draft (thh32/MiMiC2): ethanolamine utilization
Organism: Lachnobacterium bovis C6A12
3 reactions and 4 genes.

1. acetyl-CoA:phosphate acetyltransferase, EC 2.3.1.8
   Phosphate + Acetyl-CoA <-> CoA + Acetylphosphate  (cytosol)
   Genes: scaffold00005_158143_159111

2. ATP:acetate phosphotransferase, EC 2.7.2.15, 2.7.2.1
   ATP + Acetate <-> ADP + Acetylphosphate  (cytosol)
   Genes: scaffold00010_49862_51052

3. Propane-1,3-diol:NAD+ 1-oxidoreductase, EC 1.1.1.202
   H+ + NADH + Propanal <-> NAD + Optal  (cytosol)
   Genes: scaffold00003_5758_6798 or scaffold00007_162968_161769

Genes: scaffold00005_158143_159111, scaffold00010_49862_51052, scaffold00003_5758_6798, scaffold00007_162968_161769